Reactions with no subsystem in Lactiplantibacillus plantarum WCFS1 (part 10 of 10)
Subsystem of community_model_Steady_com (Aruldoss-Immanuel/Community_model), a genome-scale metabolic model of Lactiplantibacillus plantarum WCFS1. It holds 2137 reactions and 1728 genes.

1976. chondro-6-sulfatase
   H2O + Dimer GalNAc6S-GlcA → H+ + Sulfate + Dimer GalNAc-GlcA  (extracellular space)
   Genes: (BT_0238 and BT_1622) or (BT_3057 and BT_0238) or (BT_4656 and BT_0238) or (BT_3486 and BT_0238)

1977. "Chondroitin sulfate lyase ABC, CS_A"
   2 H2O + chondroitin sulfate A (GalNAc4S-GlcA) proteoglycan → 2 Dimer GalNAc4S-GlcA + "Not degradable product CSABCPASE_A/B, Gal4S-Gal-Xyl-L-Ser-protein"  (extracellular space)
   Genes: BT_3331 and BT_3332 and BT_3348

1978. "sialidase, Sialyllacto-N-tetraose"
   H2O + "Sialyllacto-N-tetraose (HMO, PMID: 17002410)" → N-Acetylneuraminate + "Lacto-N-tetraose (HMO, PMID:11425797)"  (extracellular space)
   Genes: BT_0455 or BT_2194 or BT_2892

1979. "Lacto-N-tetraose degradation by beta-galactosidase and N-acetylglucosaminidase, extracellular"
   2 H2O + "Lacto-N-tetraose (HMO, PMID:11425797)" → Lactose + N-Acetyl-D-glucosamine + gal  (extracellular space)
   Genes: (BT_1626 or BT_0461) and (BT_1627 or BT_1632 or BT_4132 or BT_0459 or BT_0460 or BT_1038 or BT_1044 or BT_1048 or BT_1051 or BT_4295 or BT_2825) and ((BT_1630 and BT_1631) or (BT_4134 and BT_4135) or (BT_1039 and BT_1040) or (BT_1042 and BT_1043) or (BT_1046 and BT_1047) or (BT_4297 and BT_4298) or (BT_2818 and BT_2819) or (BT_2820 and BT_2821))

1980. "b-galactosidase, extracellular"
   Lactose + H2O → gal + D-Glucose  (extracellular space)
   Genes: BT_1626 or BT_4050

1981. "monofucosyl-monosialyl-lacto-N-hexaose degradation by alpha-fucosidase, sialidase, N-acetylglutaminidase and beta-galactosidase (extracellular)"
   8 H2O + 2 "monofucosyl-monosialyl-lacto-N-hexaose (HMO, PMID: 17002410)" → 2 L-Fucose + 2 N-Acetyl-D-glucosamine + 2 N-Acetylneuraminate + 2 gal + "Lacto-N-neotetraose (HMO, PMID:11425797)" + "Lacto-N-tetraose (HMO, PMID:11425797)"  (extracellular space)
   Genes: (BT_1625 or BT_4136) and (BT_0455 or BT_2194 or BT_2892) and (BT_1626 or BT_0461) and (BT_1627 or BT_1632 or BT_4132 or BT_0459 or BT_0460 or BT_1038 or BT_1044 or BT_1048 or BT_1051 or BT_4295 or BT_2825) and ((BT_1630 and BT_1631) or (BT_4134 and BT_4135) or (BT_1039 and BT_1040) or (BT_1042 and BT_1043) or (BT_1046 and BT_1047) or (BT_4297 and BT_4298) or (BT_2818 and BT_2819) or (BT_2820 and BT_2821))

1982. "alpha-fucosidase, Lactodifucotetraose (extracellular)"
   H2O + "Lactodifucotetraose (HMO, PMID:11425797)" → "2-Fucosyllactose (HMO, PMID:11425797)" + L-Fucose  (extracellular space)
   Genes: (BT_1625 or BT_4136) and ((BT_4134 and BT_4135) or (BT_1630 and BT_1631))

1983. "alpha-fucosidase, 2-fucosyllactose (extracellular)"
   "2-Fucosyllactose (HMO, PMID:11425797)" + H2O → L-Fucose + Lactose  (extracellular space)
   Genes: (BT_1625 or BT_4136) and ((BT_4134 and BT_4135) or (BT_1630 and BT_1631))

1984. "alpha-fucosidase, Lacto-N-difucohexaose (extracellular)"
   H2O + "Lacto-N-difucohexaose (HMO, PMID:11425797)" → L-Fucose + "Lacto-N-fucopentaose (HMO, PMID:11425797)"  (extracellular space)
   Genes: (BT_1625 or BT_4136) and ((BT_4134 and BT_4135) or (BT_1630 and BT_1631))

1985. "alpha-fucosidase, Lacto-N-fucopentaose (extracellular)"
   H2O + "Lacto-N-fucopentaose (HMO, PMID:11425797)" → L-Fucose + "Lacto-N-tetraose (HMO, PMID:11425797)"  (extracellular space)
   Genes: (BT_1625 or BT_4136) and ((BT_4134 and BT_4135) or (BT_1630 and BT_1631))

1986. "alpha-fucosidase, 3-fucosyllactose (extracellular)"
   H2O + "3-Fucosyllactose (HMO, PMID:11425797)" → L-Fucose + Lactose  (extracellular space)
   Genes: (BT_1625 or BT_4136) and ((BT_4134 and BT_4135) or (BT_1630 and BT_1631))

1987. myo-inositol 4-phosphatase
   1D-myo-Inositol 4-phosphate + H2O → Phosphate + myo-Inositol  (cytosol)
   Genes: BT_2801

1988. NAD kinase
   ATP + NAD+ → ADP + H+ + NADP+  (cytosol)
   Genes: BT_3917

1989. "alpha-fucosidase, extracellular"
   H2O + PA6 → de-Fuc form of PA6 + L-Fucose  (extracellular space)
   Genes: BT_1842 or BT_2970 or BT_3665

1990. "Alpha-mannan degradation, extracellular"
   139 H2O + "Alpha-mannan, yeast, has a MW of about 25000 (PMID: 5461381), equals~ 140 mannose units." ⇌ 140 D-Mannose  (extracellular space)
   Genes: (BT_3990 or BT_2629 or BT_2199 or BT_3784 or BT_3962 or BT_4092) and (BT_3991 or BT_3858 or BT_1769 or BT_1878 or BT_3130 or BT_3773) and (BT_3994 or BT_3792 or BT_2623 or BT_2949 or BT_3501 or BT_1883 or BT_3524 or BT_3301 or BT_3521) and ((BT_2625 and BT_2626) or (BT_3788 and BT_3789) or (BT_3854 and BT_3855))

1991. "beta-galactosidase, extracellular"
   2 H2O + "de-Fuc, reducing GlcNAc removed, de-Sia form of PA6 (w/o peptidelinkage)" → "de-Fuc, reducing GlcNAc removed, de-Sia, de-Gal form of PA6 (w/opeptide linkage)" + 2 gal  (extracellular space)
   Genes: BT_0290 or BT_0461 or BT_0757 or BT_0983 or BT_0992 or BT_0993 or BT_0996 or BT_1626 or BT_2190 or BT_2680 or BT_2922 or BT_2969 or BT_3092 or BT_3114 or BT_3179 or BT_3293 or BT_3340 or BT_3513 or BT_3654 or BT_4050 or BT_4152 or BT_4156 or BT_4160 or BT_4181 or BT_4241 or BT_4667 or BT_4684

1992. "beta-N-acetylhexosaminidase, extracellular"
   2 H2O + "de-Fuc, reducing GlcNAc removed, de-Sia, de-Gal form of PA6 (w/opeptide linkage)" → 2 N-Acetyl-D-glucosamine + (alpha-D-mannosyl)2-beta-D-mannosyl-N-acetylglucosamine  (extracellular space)
   Genes: BT_4394 or BT_4395 or BT_4337 or BT_3598 or BT_1627 or BT_3868 or BT_0459 or BT_0460 or BT_0506 or BT_4681 or BT_1621 or BT_3178 or BT_0456 or BT_1051 or BT_2459 or BT_2439

1993. "alpha-mannosidase, extracellular"
   2 H2O + (alpha-D-mannosyl)2-beta-D-mannosyl-N-acetylglucosamine → 2 D-Mannose + "beta-1,4-mannose-N-acetylglucosamine"  (extracellular space)
   Genes: BT_3774 or BT_3990 or BT_2199 or BT_2105 or BT_4072 or BT_4092 or BT_3784 or BT_3527 or BT_3530 or BT_3962

1994. "beta-mannosidase, extracellular"
   H2O + "beta-1,4-mannose-N-acetylglucosamine" → N-Acetyl-D-glucosamine + D-Mannose  (extracellular space)
   Genes: BT_0458 or BT_2855 or BT_4074 or BT_2432 or BT_3599

1995. "N-acetylglucosaminidase, N-glycans, extracellular"
   H2O + de-Fuc form of PA6 (w/o peptide linkage) → N-Acetyl-D-glucosamine + "de-Fuc, reducing GlcNAc removed form of PA6 (w/o peptide linkage)"  (extracellular space)
   Genes: BT_4394 or BT_4395 or BT_4337 or BT_3598 or BT_1627 or BT_3868 or BT_0459 or BT_0460 or BT_0506 or BT_4681 or BT_1621 or BT_3178 or BT_0456 or BT_1051 or BT_2459 or BT_2439

1996. "beta-N-acetylhexosaminidase, extracellular"
   H2O + "N,N-diacetylchitobiose" → 2 N-Acetyl-D-glucosamine  (extracellular space)
   Genes: BT_4394 or BT_4395 or BT_4337 or BT_3598 or BT_1627 or BT_3868 or BT_0459 or BT_0460 or BT_0506 or BT_4681 or BT_1621 or BT_3178 or BT_0456 or BT_1051 or BT_2459 or BT_2439

1997. Nucleoside triphosphate pyrophosphorylase (xtp)
   XTP + H2O → Xanthosine 5-phosphate + H+ + Diphosphate  (cytosol)
   Genes: BT_4350

1998. nucleoside-triphosphatase (ATP)
   ATP + H2O → ADP + H+ + Phosphate  (cytosol)
   Genes: BT_3128

1999. Nucleoside triphosphate pyrophosphorylase (gtp)
   GTP + H2O → GMP + H+ + Diphosphate  (cytosol)
   Genes: BT_4350

2000. "2,3-Cyclic UMP 3-nucleotidohydrolase"
   2 3 Cyclic UMP + H2O → 3 UMP + H+  (cytosol)
   Genes: BT_1236

2001. "2,3-Cyclic CMP 3-nucleotidohydrolase"
   2 3 Cyclic CMP + H2O → 3 CMP + H+  (cytosol)
   Genes: BT_1236

2002. "2,3-Cyclic GMP 3-nucleotidohydrolase"
   2 3 Cyclic GMP + H2O → Guanosine 3 phosphate + H+  (cytosol)
   Genes: BT_1236

2003. AMP nucleosidase
   AMP + H2O → alpha-D-Ribose 5-phosphate + Adenine  (cytosol)
   Genes: BT_0888

2004. adenylate kinase
   AMP + ATP ⇌ 2 ADP  (cytosol)
   Genes: BT_4387

2005. 5'-nucleotidase (CMP)
   CMP + H2O → Cytidine + Phosphate  (cytosol)
   Genes: BT_1236 or (BT_2440 and BT_2441)

2006. 5'-nucleotidase (AMP)
   AMP + H2O → Adenosine + Phosphate  (cytosol)
   Genes: BT_1236 or (BT_2440 and BT_2441)

2007. nucleoside-diphosphate kinase (ATP:GDP)
   ATP + GDP ⇌ ADP + GTP  (cytosol)
   Genes: BT_3925

2008. "2,3-Cyclic AMP 3-nucleotidohydrolase"
   2 3 Cyclic AMP + H2O → 3 AMP + H+  (cytosol)
   Genes: BT_1236

2009. "Beta-galactosidase, mucin-type O-glycans, extracellular"
   H2O + F1alpha → gal + Core 6  (extracellular space)
   Genes: BT_4241 and BT_4246 and BT_4247

2010. "N-acetylglucosaminidase, mucin-type O-glycans, extracellular"
   H2O + Core 6 → N-Acetyl-D-glucosamine + Tn antigen  (extracellular space)
   Genes: (BT_2825 or BT_1038 or BT_1044 or BT_1048 or BT_0865 or BT_1282 or BT_3753 or BT_4132 or BT_4406 or BT_3985 or BT_3987) and ((BT_1039 and BT_1040) or (BT_1042 and BT_1043) or (BT_1046 and BT_1047) or (BT_4134 and BT_4135) or (BT_4404 and BT_4405) or (BT_3983 and BT_3984) or (BT_0866 and BT_0867) or (BT_3751 and BT_3752) or (BT_1280 and BT_1281) or (BT_3958 and BT_3959) or (BT_4633 and BT_4634) or (BT_2818 and BT_2819) or (BT_2820 and BT_2821))

2011. "N-acetylgalactosaminidase, mucin-type O-glycans, extracellular"
   H2O + Tn antigen → N-Acetyl-D-galactosamine + protein-linked serine or threonine residue (O-glycosylation site)  (extracellular space)
   Genes: BT_0065

2012. "Beta-galactosidase, mucin-type O-glycans, extracellular"
   H2O + Core 8 → gal + Tn antigen  (extracellular space)
   Genes: BT_4241 and BT_4246 and BT_4247

2013. "N-acetylglucosaminidase, mucin-type O-glycans, extracellular"
   H2O + "GlcNAc-alpha-1,4-Core 2" → N-Acetyl-D-glucosamine + Core 2  (extracellular space)
   Genes: (BT_2825 or BT_1038 or BT_1044 or BT_1048 or BT_0865 or BT_1282 or BT_3753 or BT_4132 or BT_4406 or BT_3985 or BT_3987) and ((BT_1039 and BT_1040) or (BT_1042 and BT_1043) or (BT_1046 and BT_1047) or (BT_4134 and BT_4135) or (BT_4404 and BT_4405) or (BT_3983 and BT_3984) or (BT_0866 and BT_0867) or (BT_3751 and BT_3752) or (BT_1280 and BT_1281) or (BT_3958 and BT_3959) or (BT_4633 and BT_4634) or (BT_2818 and BT_2819) or (BT_2820 and BT_2821))

2014. "N-acetylglucosaminidase, mucin-type O-glycans, extracellular"
   H2O + Core 2 → N-Acetyl-D-glucosamine + T antigen (core 1)  (extracellular space)
   Genes: (BT_2825 or BT_1038 or BT_1044 or BT_1048 or BT_0865 or BT_1282 or BT_3753 or BT_4132 or BT_4406 or BT_3985 or BT_3987) and ((BT_1039 and BT_1040) or (BT_1042 and BT_1043) or (BT_1046 and BT_1047) or (BT_4134 and BT_4135) or (BT_4404 and BT_4405) or (BT_3983 and BT_3984) or (BT_0866 and BT_0867) or (BT_3751 and BT_3752) or (BT_1280 and BT_1281) or (BT_3958 and BT_3959) or (BT_4633 and BT_4634) or (BT_2818 and BT_2819) or (BT_2820 and BT_2821))

2015. "Beta-galactosidase, mucin-type O-glycans, extracellular"
   H2O + T antigen (core 1) → gal + Tn antigen  (extracellular space)
   Genes: BT_4241 and BT_4246 and BT_4247

2016. "N-acetylglucosaminidase, mucin-type O-glycans, extracellular"
   H2O + "GlcNAc-alpha-1,4-Core 1" → N-Acetyl-D-glucosamine + T antigen (core 1)  (extracellular space)
   Genes: (BT_2825 or BT_1038 or BT_1044 or BT_1048 or BT_0865 or BT_1282 or BT_3753 or BT_4132 or BT_4406 or BT_3985 or BT_3987) and ((BT_1039 and BT_1040) or (BT_1042 and BT_1043) or (BT_1046 and BT_1047) or (BT_4134 and BT_4135) or (BT_4404 and BT_4405) or (BT_3983 and BT_3984) or (BT_0866 and BT_0867) or (BT_3751 and BT_3752) or (BT_1280 and BT_1281) or (BT_3958 and BT_3959) or (BT_4633 and BT_4634) or (BT_2818 and BT_2819) or (BT_2820 and BT_2821))

2017. "N-acetylglucosaminidase, mucin-type O-glycans, extracellular"
   H2O + Core 4 → N-Acetyl-D-glucosamine + Core 3  (extracellular space)
   Genes: (BT_2825 or BT_1038 or BT_1044 or BT_1048 or BT_0865 or BT_1282 or BT_3753 or BT_4132 or BT_4406 or BT_3985 or BT_3987) and ((BT_1039 and BT_1040) or (BT_1042 and BT_1043) or (BT_1046 and BT_1047) or (BT_4134 and BT_4135) or (BT_4404 and BT_4405) or (BT_3983 and BT_3984) or (BT_0866 and BT_0867) or (BT_3751 and BT_3752) or (BT_1280 and BT_1281) or (BT_3958 and BT_3959) or (BT_4633 and BT_4634) or (BT_2818 and BT_2819) or (BT_2820 and BT_2821))

2018. "N-acetylglucosaminidase, mucin-type O-glycans, extracellular"
   H2O + Core 3 → N-Acetyl-D-glucosamine + Tn antigen  (extracellular space)
   Genes: (BT_2825 or BT_1038 or BT_1044 or BT_1048 or BT_0865 or BT_1282 or BT_3753 or BT_4132 or BT_4406 or BT_3985 or BT_3987) and ((BT_1039 and BT_1040) or (BT_1042 and BT_1043) or (BT_1046 and BT_1047) or (BT_4134 and BT_4135) or (BT_4404 and BT_4405) or (BT_3983 and BT_3984) or (BT_0866 and BT_0867) or (BT_3751 and BT_3752) or (BT_1280 and BT_1281) or (BT_3958 and BT_3959) or (BT_4633 and BT_4634) or (BT_2818 and BT_2819) or (BT_2820 and BT_2821))

2019. "Sialidase, mucin-type O-glycans, extracellular"
   H2O + sialyl-Tn antigen → N-Acetylneuraminate + Tn antigen  (extracellular space)
   Genes: BT_0455 or BT_2194 or BT_2892

2020. "Sialidase, mucin-type O-glycans, extracellular"
   H2O + disialyl-T antigen → N-Acetylneuraminate + sialyl-T antigen  (extracellular space)
   Genes: BT_0455 or BT_2194 or BT_2892

2021. "Sialidase, mucin-type O-glycans, extracellular"
   H2O + sialyl-T antigen → N-Acetylneuraminate + T antigen (core 1)  (extracellular space)
   Genes: BT_0455 or BT_2194 or BT_2892

2022. "N-acetylgalactosaminidase, mucin-type O-glycans, extracellular"
   H2O + Core 5 → N-Acetyl-D-galactosamine + Tn antigen  (extracellular space)
   Genes: BT_0065

2023. "N-acetylgalactosaminidase, mucin-type O-glycans, extracellular"
   H2O + Core 7 → N-Acetyl-D-galactosamine + Tn antigen  (extracellular space)
   Genes: BT_0065

2024. 2-deoxy-D-gluconate 3-dehydrogenase
   2dglcn + NAD+ → 3ddgc + H+ + NADH  (cytosol)
   Genes: BT_3232 or BT_1015

2025. 5-keto-4-deoxyuronate isomerase
   4-Deoxy-L-threo-5-hexosulose uronate → "2,5-Diketo-3-deoxy-D-gluconate"  (cytosol)
   Genes: BT_3231 or BT_4106

2026. "hydrolysis of glycylycine, irreversible"
   Glycyl-glycine + H2O → 2 Glycine  (cytosol)
   Genes: BT_3464 or BT_3926 or BT_3996 or BT_0149 or BT_4193 or BT_3254 or BT_1260 or BT_1261 or BT_1314

2027. "hydrolysis of glycylphenylalanine, irreversible"
   Glycylphenylalanine + H2O → Glycine + L-Phenylalanine  (cytosol)
   Genes: BT_3464 or BT_3926 or BT_3996 or BT_0149 or BT_4193 or BT_3254 or BT_1260 or BT_1261 or BT_1314

2028. Hydrolysis of L-Leucylglycine
   Leucylglycine + H2O → Glycine + L-Leucine  (cytosol)
   Genes: BT_3464 or BT_3926 or BT_3996 or BT_0149 or BT_4193 or BT_3254 or BT_1260 or BT_1261 or BT_1314

2029. Hydrolysis of L-leucyl-L-leucine
   leuleu + H2O → 2 L-Leucine  (cytosol)
   Genes: BT_3464 or BT_3926 or BT_3996 or BT_0149 or BT_4193 or BT_3254 or BT_1260 or BT_1261 or BT_1314

2030. hydrolysis of Glycylleucine by predicted non-cytosolic leucine peptidase
   H2O + Glycylleucine → Glycine + L-Leucine  (extracellular space)
   Genes: BT_2548

2031. hydrolysis of Leucylglycine by predicted non-cytosolic leucine peptidase
   H2O + Leucylglycine → Glycine + L-Leucine  (extracellular space)
   Genes: BT_2548

2032. hydrolysis of Leucylleucine by predicted non-cytosolic leucine peptidase
   H2O + Leucylleucine → L-Leucine  (extracellular space)
   Genes: BT_2548

2033. alanyl aminopeptidase (cys-gly)
   Cys-Gly + H2O → L-Cysteine + Glycine  (cytosol)
   Genes: BT_1615 or BT_4045 or BT_0638 or BT_2706

2034. aminopeptidase (pro-gly)
   progly + H2O → Glycine + L-Proline  (cytosol)
   Genes: BT_0149 or BT_4193 or BT_3254 or BT_3996 or BT_3926 or BT_3464 or BT_1260 or BT_1261 or BT_1314

2035. hydrolysis of Prolylglycine by predicted non-cytosolic proline peptidase
   H2O + L-Prolinylglycine → L-Proline + Glycine  (extracellular space)
   Genes: BT_0587

2036. hydrolysis of Glycylproline by predicted non-cytosolic proline peptidase
   H2O + Glycylproline → L-Proline + Glycine  (extracellular space)
   Genes: BT_0587

2037. "D-alanine-D-alanine dipeptidase, extracellular"
   H2O + D-Alanyl-D-alanine → 2 D-Alanine  (extracellular space)
   Genes: BT_3007 or BT_3187

2038. "alpha-amylase, extracellular (strch1 -> strch2)"
   8 H2O + "starch, structure 1 (1,6-{7[1,4-Glc], 4[1,4-Glc]})" → "starch, structure 2 (1,6-{2[1,4-Glc], [1,4-Glc]})" + 8 D-Glucose  (extracellular space)
   Genes: (BT_3698 and BT_3701 and BT_3702) or (BT_0773 and BT_3701 and BT_3702) or (BT_4305 and BT_3701 and BT_3702)

2039. "oligo-1,6-glucosidase (strch2 ->strch3), extracellular"
   H2O + "starch, structure 2 (1,6-{2[1,4-Glc], [1,4-Glc]})" → D-Glucose + Maltose  (extracellular space)
   Genes: BT_3299

2040. "pullulane hydrolysis by alpha-1,6 pullulanase and alpha-amylase"
   "pullulan (n=1200 repeat units, alpha-1,4 and alph-1,6 bounds)" + 399 H2O → 400 Maltotriose  (extracellular space)
   Genes: (BT_3698 and BT_3701 and BT_3702) or (BT_3701 and BT_3702 and BT_4689) or (BT_1663 and BT_3701 and BT_3702)

2041. "Maltodextrin glucosidase (maltotriose), extracellular"
   H2O + Maltotriose → D-Glucose + Maltose  (extracellular space)
   Genes: BT_3703 or BT_3704

2042. "amylose hydrolysis by alpha-1,4-amylase"
   199 H2O + "amylose (n=300 repeat units, alpha-1,4-glc)" → 100 Maltose + 100 D-Glucose  (extracellular space)
   Genes: (BT_3698 and BT_3701 and BT_3702) or (BT_0773 and BT_3701 and BT_3702) or (BT_4305 and BT_3701 and BT_3702)

2043. "Homogalacturonan degradation (citrus HG, 100 residues)"
   100 H2O + "Homogalacturonan, 100 galacturonate residues. Assumed to be methylated/ acetylated in every 5th residue. Citrus HG consists of 72-100 galacturonate residues and has a methylesterification degree of 22,9% (PMID:11278866)." → 20 Acetate + 100 D-Galacturonate + 20 Methanol  (extracellular space)
   Genes: (BT_4146 or BT_4149 or BT_4153 or BT_4155 or BT_4170 or BT_4183 or BT_4115 or BT_4116 or BT_4119 or BT_4123) and BT_4150 and BT_4175 and (BT_4109 or BT_4110) and ((BT_4670 and BT_4671) or (BT_4164 and BT_4165) or (BT_4113 and BT_4114) or (BT_4121 and BT_4122) or (BT_3680 and BT_3681))

2044. "Pectin degradation by extracellular pectate lyase and pectinesterase, gut microbiota specific"
   390 H+ + pectins → 195 Methanol + 195 "4-(4-Deoxy-alpha-D-gluc-4-enuronosyl)-D-galacturonate, Unsaturateddigalacturonate"  (extracellular space)
   Genes: (BT_4115 or BT_4116) and BT_4110

2045. Oligogalacturonate lyase (extracellular)
   "4-(4-Deoxy-alpha-D-gluc-4-enuronosyl)-D-galacturonate, Unsaturateddigalacturonate" → 2 4-Deoxy-L-threo-5-hexosulose uronate  (extracellular space)
   Genes: BT_4115 or BT_4116

2046. "beta-mannosidase, mannopentaose degradation"
   H2O + mannopentaose → D-Mannose + mannotetraose  (extracellular space)
   Genes: BT_0458 or BT_2855 or BT_4074 or BT_2432 or BT_3599

2047. "beta-mannosidase, mannotetraose degradation"
   H2O + mannotetraose → D-Mannose + "mannotriose (beta-1,4)"  (extracellular space)
   Genes: BT_0458 or BT_2855 or BT_4074 or BT_2432 or BT_3599

2048. "beta-mannosidase, mannotriose degradation"
   H2O + "mannotriose (beta-1,4)" → D-Mannose + "Mannobiose (beta-1,4)"  (extracellular space)
   Genes: BT_0458 or BT_2855 or BT_4074 or BT_2432 or BT_3599

2049. "beta-mannosidase, mannobiose degradation"
   H2O + "Mannobiose (beta-1,4)" → 2 D-Mannose  (extracellular space)
   Genes: BT_0458 or BT_2855 or BT_4074 or BT_2432 or BT_3599 or BT_1769 or BT_1878 or BT_2199 or BT_3773 or BT_3784 or BT_3858 or BT_3962 or BT_3965 or BT_3990 or BT_3991 or BT_4073 or BT_4092 or BT_4093

2050. "Inulin degradation, extracellular"
   25 H2O + "Chicory inulin, 30 monosaccharide units (29 fru, 1 glc) on average" → 25 D-Fructose + "Kestopentaose (4 fru, 1 glc inulin-type fructo-oligosaccharide)"  (extracellular space)
   Genes: BT_1759 or BT_3082

2051. "Beta-2-1 fructan degradation, extracellular"
   4 H2O + "Kestopentaose (4 fru, 1 glc inulin-type fructo-oligosaccharide)" → D-Glucose + 4 D-Fructose  (extracellular space)
   Genes: BT_1759 or BT_3082

2052. "Beta-2-1 fructan degradation, extracellular"
   2 H2O + kesto → D-Glucose + 2 D-Fructose  (extracellular space)
   Genes: BT_1759 or BT_3082

2053. "Beta-2-1 fructan degradation, extracellular"
   3 H2O + "Kestotetraose (3 fru, 1 glc inulin-type fructo-oligosaccharide)" → D-Glucose + 3 D-Fructose  (extracellular space)
   Genes: BT_1759 or BT_3082

2054. Oligofructose degradation by extracellular fructanase
   4 H2O + "Oligofructose, polymerization average 4 units of beta-2,1-fructose perchain" → 4 D-Fructose  (extracellular space)
   Genes: BT_1759 or BT_3082

2055. Laminarinase (extracellular)
   "laminarin (n=30 repeat units, beta -1,3 glc)" + 14 H2O → 15 Laminaribiose  (extracellular space)
   Genes: BT_2550 or BT_2824 or BT_3683

2056. laminaribiase (extracellular)
   H2O + Laminaribiose → 2 D-Glucose  (extracellular space)
   Genes: BT_2550 or BT_2824 or BT_3683

2057. Intracellular endofructanase
   Levanbiose + H2O → 2 D-Fructose  (cytosol)
   Genes: BT_1765

2058. "alpha-dextrin endo-1,6-alpha-glucosidase/ pullulanase"
   40 H2O + "Dextran 40, 1,6-alpha-D-Glucan" → 40 Maltose  (extracellular space)
   Genes: BT_1663 or BT_4689

2059. "Pectin degradation by extracellular endopolygalacturonase and pectinesterase, gut microbiota specific"
   390 H2O + pectins → 390 D-Galacturonate + 195 Methanol  (extracellular space)
   Genes: (BT_1018 or BT_2378 or BT_4123 or BT_4155 or BT_4187) and BT_4110

2060. "starch hydrolysis by alpha-1,4-amylase and alpha-1,6 pullulanase"
   "starch n=1200 repeat units (300 repeat units amylose, 900 repeat unitsamylopectin, corresponds to potatoe starch)" + 499 H2O → 100 Maltose + 300 Maltotriose + 100 D-Glucose  (extracellular space)
   Genes: (BT_3698 and BT_3701 and BT_3702) or (BT_0773 and BT_3701 and BT_3702) or (BT_4305 and BT_3701 and BT_3702) or BT_4960 or BT_3698

2061. "Maltodextrin glucosidase (maltoheptaose), extracellular"
   H2O + Maltoheptaose → D-Glucose + Maltohexaose  (extracellular space)
   Genes: (BT_3698 and BT_3701 and BT_3702) or (BT_0773 and BT_3701 and BT_3702) or (BT_4305 and BT_3701 and BT_3702)

2062. "Maltodextrin glucosidase (maltohexaose), extracellular"
   H2O + Maltohexaose → D-Glucose + Maltopentaose  (extracellular space)
   Genes: (BT_3698 and BT_3701 and BT_3702) or (BT_0773 and BT_3701 and BT_3702) or (BT_4305 and BT_3701 and BT_3702)

2063. "Maltodextrin glucosidase (maltopentaose), extracellular"
   H2O + Maltopentaose → D-Glucose + Maltotetraose  (extracellular space)
   Genes: BT_3703 or BT_3704

2064. "Maltodextrin glucosidase (maltotetraose), extracellular"
   H2O + Maltotetraose → D-Glucose + Maltotriose  (extracellular space)
   Genes: BT_3703 or BT_3704

2065. arabinotriose arabinosidase
   2 H2O + Arabinotriose → 3 L-Arabinose  (extracellular space)
   Genes: BT_0348 or BT_3096 or BT_3657

2066. "Pectic galactan (potato) degradation, extracellular"
   99 H2O + "Pectic galactan (potato), gal: arab-L: rmn: galur = 78: 9: 4: 9(www.megazyme.com). Assumed to consist of 100 sugars per macromolecule (I could not find information)." → 2 Acetate + 9 L-Arabinose + 78 gal + 4 rmn + 9 D-Galacturonate + 2 Methanol  (extracellular space)
   Genes: (BT_0348 or BT_0360 or BT_0367 or BT_0368 or BT_0369) and (BT_4667 or BT_4668 or BT_4152) and (BT_4146 or BT_4149 or BT_4153 or BT_4155 or BT_4160 or BT_4170 or BT_4183 or BT_4115 or BT_4116 or BT_4119 or BT_4123) and (BT_4150 or BT_4173) and BT_4175 and (BT_4109 or BT_4110) and ((BT_0361 and BT_0362) or (BT_0363 and BT_0364) or (BT_4670 and BT_4671) or (BT_4164 and BT_4165) or (BT_4113 and BT_4114) or (BT_4121 and BT_4122))

2067. Extracellular levanase
   249 H2O + "Levan, 1000 fructose units" → 250 Levantetraose  (extracellular space)
   Genes: BT_1760 and BT_1762 and BT_1763

2068. Extracellular levanase
   H2O + Levantetraose → D-Fructose + Levantriose  (extracellular space)
   Genes: BT_1759 or BT_3082 or BT_1760

2069. Extracellular levanase
   H2O + Levantriose → D-Fructose + Levanbiose  (extracellular space)
   Genes: BT_1759 or BT_3082 or BT_1760

2070. Extracellular levanase
   H2O + Levanbiose → 2 D-Fructose  (extracellular space)
   Genes: BT_1759 or BT_3082 or BT_1760

2071. "Rhamnogalacturonan II degradation, extracellular"
   52 H2O + "Wine rhamnogalacturonan II, MW ~ 5-10 kDa, 37% galur, 16% rmn, 3%fuc-L, 11% arab-L, 6% gal, 5% glcur, 4% 2omfuc, 3% 2omxyl, 6% apio-D,2% acerA, 4% kdo, 3% 3ddlhept, 53 sugars in total (http://www.ccrc.uga.edu/~mao/rg2/intro.htm, doi:10.1155/2011/964521)" → 2 L-Fucose + 6 L-Arabinose + 3 gal + 8 rmn + 19 D-Galacturonate + 3 D-Glucuronate + 2-o-methylfucose (rare sugar in rhamnogalacturonan II) + 2-O-methylxylose (rare sugar in rhamnogalacturonan II) + 2 3-deoxy-d-lyxo-heptulosaric acid (rare sugar in rhamnogalacturonan II) + Aceric acid (3-C-carboxy-5-deoxy-l-xylose) (rare sugar inrhamnogalacturonan II) + 3 D-Apiose (rare sugar in rhamnogalacturonan II) + 2 3-Deoxy-D-manno-2-octulosonate  (extracellular space)
   Genes: (BT_1021 or BT_0348) and (BT_3662 or BT_3663) and BT_1011 and BT_3664 and BT_3665 and (BT_4152 or BT_0983 or BT_0992 or BT_0993 or BT_0996) and (BT_1001 or BT_1013 or BT_1019) and (BT_4146 or BT_4149 or BT_4153 or BT_4155 or BT_4183 or BT_4115 or BT_4116 or BT_1018) and (BT_4150 or BT_4173) and BT_4175 and (BT_4109 or BT_4110) and ((BT_4670 and BT_4671) or (BT_4164 and BT_4165) or (BT_4113 and BT_4114) or (BT_1028 and BT_1029) or (BT_1683 and BT_1683) or (BT_3670 and BT_3671) or (BT_1024 and BT_1025))

2072. "Rhamnogalacturonan I degradation, extracellular"
   979 H2O + "Potato rhamnogalacturonan I, MW assumed ~200000, 62 galur, 20 rmn, 12gal, 3 arab-L, 1 xyl-D (www.megazyme.com, PMID: 16661590)" → 30 L-Arabinose + 120 gal + 200 rmn + 620 D-Galacturonate + 10 D-Xylose  (extracellular space)
   Genes: BT_1021 and BT_3662 and (BT_4152 or BT_0983 or BT_0992 or BT_0993 or BT_0996) and (BT_1001 or BT_1013 or BT_1019) and (BT_4146 or BT_4149 or BT_4153 or BT_4155 or BT_4183 or BT_4115 or BT_4116 or BT_1011 or BT_1018) and (BT_4150 or BT_4173) and BT_4175 and (BT_4109 or BT_4110) and ((BT_4670 and BT_4671) or (BT_4164 and BT_4165) or (BT_4113 and BT_4114) or (BT_1028 and BT_1029) or (BT_1683 and BT_1683) or (BT_3670 and BT_3671))

2073. "Arabinogalactan degradation by beta-galactosidase, endo-arabinofuranosidase and beta-glucuronidase, extracellular/periplasmatic"
   659 H2O + "Larch arabinogalactan, gal/ara 6:1, small amount of glcur, MW ~ 116000" → 15 H+ + 92 L-Arabinose + 552 gal + 15 D-Glucuronate  (extracellular space)
   Genes: ((BT_0348 or BT_0265 or BT_3675 or BT_3685) and BT_0290 and BT_3687 and ((BT_3045 and BT_3046) or (BT_0268 and BT_0269) or (BT_0272 and BT_0273) or (BT_3680 and BT_3681))) or BT_3661

2074. orotidine-5'-phosphate decarboxylase
   Orotidine 5-phosphate + H+ → CO2 + UMP  (cytosol)
   Genes: BT_4209

2075. catalase
   2 Hydrogen peroxide → 2 H2O + O2  (cytosol)
   Genes: BT_1971

2076. Cytochrome c peroxidase
   2 Ferrocytochrome c-553 + 2 H+ + Hydrogen peroxide → 2 Ferricytochrome c-553 + 2 H2O  (cytosol)
   Genes: BT_1606

2077. iron (III) dicitrate transport via ABC system
   H2O [cytosol] + 2 Citrate [extracellular space] + fe3 [extracellular space] + ATP [cytosol] → ADP [cytosol] + Phosphate [cytosol] + 2 Citrate [cytosol] + fe3 [cytosol] + H+ [cytosol]
   Genes: BT_1951

2078. L-Arogenate hydro-lyase
   L-Arogenate → H2O + L-Phenylalanine + CO2  (cytosol)
   Genes: BT_3936

2079. ATP maintenance requirement
   H2O + ATP → H+ + Phosphate + ADP  (cytosol)

2080. Valine oxidation by gut bacteria
   4 H2O + 5 L-Valine → H+ + CO2 + 5 Ammonium + 6 "Isobutyrate, 2-Methylpropanoate"  (cytosol)

2081. "dihydroxy-acid dehydratase (2,3-dihydroxy-3-methylbutanoate)"
   "(R)-2,3-Dihydroxy-3-methylbutanoate" → 3-Methyl-2-oxobutanoate + H2O  (cytosol)
   Genes: BT_2078

2082. 3-isopropylmalate dehydratase
   3-Carboxy-2-hydroxy-4-methylpentanoate ⇌ 2-Isopropylmaleate + H2O  (cytosol)
   Genes: BT_1859 and BT_1860

2083. 3-isopropylmalate dehydrogenase (EC 1.1.1.85)
   NAD+ + 3-Carboxy-2-hydroxy-4-methylpentanoate ⇌ 3-Carboxy-4-methyl-2-oxopentanoate + H+ + NADH  (cytosol)
   Genes: BT_1857

2084. 2-Oxo-4-methyl-3-carboxypentanoate decarboxylation
   3-Carboxy-4-methyl-2-oxopentanoate + H+ → 4-Methyl-2-oxopentanoate + CO2  (cytosol)
   Genes: BT_1857

2085. (R)-2-methylmalate dehydratase
   (R)-2-Methylmalate ⇌ 2-Methylmaleate + H2O  (cytosol)
   Genes: BT_1859 and BT_1860

2086. 3-isopropylmalate/(R)-2-methylmalate dehydratase
   H2O + 2-Methylmaleate ⇌ D-erythro-3-Methylmalate  (cytosol)
   Genes: BT_1859 and BT_1860

2087. "(2R,3S)-3-methylmalate:NAD+ oxidoreductase"
   D-erythro-3-Methylmalate + NAD+ → CO2 + NADH + 2-Oxobutanoate  (cytosol)
   Genes: BT_1857

2088. pyridoxine kinase
   ATP + Pyridoxine → H+ + ADP + pdx5p  (cytosol)
   Genes: BT_4458

2089. Glucobiose degrading reaction
   cellobiose + H2O → 2 D-Glucose  (cytosol)
   Genes: BT_3314

2090. 2  3  cyclic nucleotide 2  phosphodiesterase  2  3  cyclc AMP
   H2O + 2 3 Cyclic AMP → 3 AMP + H+  (cytosol)
   Genes: BT_1236 Closed in the default model.

2091. "2,5-diketo-D-gluconate reductase"
   25dkglcn + H+ + NADPH → 2dhguln + NADP+  (cytosol)
   Genes: BT_1383 Closed in the default model.

2092. 3-isopropylmalate dehydrogenase
   3-Carboxy-2-hydroxy-4-methylpentanoate + NAD+ → 3-Carboxy-4-methyl-2-oxopentanoate + H+ + NADH  (cytosol)
   Genes: BT_1857 Closed in the default model.

2093. "Aldehyde dehydrogenase (propanal, NADP)"
   Propanal + H2O + NADP+ → 2 H+ + NADPH + Propionate (n-C3:0)  (cytosol)
   Genes: BT_0535 Closed in the default model.

2094. Allose 6-phosphate isomerase
   D-Allose 6-phosphate → Allulose 6-phosphate  (cytosol)
   Genes: BT_0346 Closed in the default model.

2095. Amidase
   ad + H2O → Ammonium + Acetate  (cytosol)
   Genes: BT_2975 Closed in the default model.

2096. Ap4A synthetase
   2 ATP + H+ → "P1,P4-Bis(5'-adenosyl) tetraphosphate" + Diphosphate  (cytosol)
   Genes: BT_2122 Closed in the default model.

2097. "Beta-D-Fructose 1,6-bisphosphate 1-phosphohydrolase"
   "Beta-D-Fructose 1,6-bisphosphate" + H2O → Beta-D-Fructose 6-phosphate + Phosphate  (cytosol)
   Genes: BT_1228 Closed in the default model.

2098. B-galactosidase
   Lactose + H2O → D-Galactose + D-Glucose  (cytosol)
   Genes: BT_0993 or BT_0983 or BT_1626 or BT_4050 or BT_3340 or BT_4241 or BT_0461 or BT_4667 or BT_2969 or BT_0757 or BT_4684 or BT_2191 or BT_3179 or BT_3293 Closed in the default model.

2099. Butyrate kinase
   ATP + Butyrate (n-C4:0) → ADP + Butanoyl phosphate  (cytosol)
   Genes: BT_2552 Closed in the default model.

2100. Chitin deacetylase
   Chitin monomer + H2O → Chitosan + Acetate + H+  (cytosol)
   Genes: BT_4154 Closed in the default model.

2101. Cobaltochelatase
   "Hydrogenobyrinate a,c diamide" + ATP + Co2+ + H2O → "Cob(II)yrinate a,c diamide" + ADP + Phosphate + 2 H+  (cytosol)
   Genes: BT_0494 or BT_0495 Closed in the default model.

2102. Cystathionine b-lyase
   L-Cystathionine + H2O → L-Homocysteine + Ammonium + Pyruvate  (cytosol)
   Genes: BT_4138 or BT_1398 Closed in the default model.

2103. D(-)-tartrate dehydratase
   D-tartrate → H2O + Oxaloacetate  (cytosol)
   Genes: BT_2256 Closed in the default model.

2104. DHORD3
   Menaquinone 6 + (S)-Dihydroorotate → Menaquinol 6 + Orotate  (cytosol)
   Genes: BT_0892 or BT_1333 Closed in the default model.

2105. Dihydoorotic acid dehydrogenase  irreversible
   (S)-Dihydroorotate + O2 → Hydrogen peroxide + Orotate  (cytosol)
   Genes: BT_0891 and BT_0892 Closed in the default model.

2106. Dihydoorotic acid dehydrogenase (quinone8)
   (S)-Dihydroorotate + Ubiquinone-8 → Orotate + Ubiquinol-8  (cytosol)
   Genes: BT_1009 Closed in the default model.

2107. Formyl-L-methionyl peptide amidohydrolase
   Formyl-L-methionyl peptide + H2O → Methionyl peptide + Formate  (cytosol)
   Genes: BT_0420 Closed in the default model.

2108. Glutamate-1-semialdehyde aminotransferase
   L-Glutamate 1-semialdehyde → 5-Amino-4-oxopentanoate  (cytosol)
   Genes: BT_3214 or BT_3973 Closed in the default model.

2109. L-allo-threonine dehydrogenase
   L-Allo-threonine + NADP+ → 2aobut + H+ + NADPH  (cytosol)
   Genes: BT_0409 Closed in the default model.

2110. L-cysteine sulfinic acid desulfurase
   3-Sulfino-L-alanine + 2 H+ → Sulfur dioxide + L-Alanine  (cytosol)
   Genes: BT_3409 Closed in the default model.

2111. L-fucose isomerase
   D Arabinose → D-Ribulose  (cytosol)
   Genes: BT_1273 Closed in the default model.

2112. D-ribulokinase
   D-Ribulose + ATP → H+ + D-Ribulose 5-phosphate + ADP  (cytosol)
   Genes: BT_0350

2113. LPS heptose kinase I (LPS core synthesis)
   Heptosyl-heptosyl-kdo2-lipidA + ATP → Phospho-heptosyl-heptosyl-kdo2-lipidA + ADP + H+  (cytosol)
   Genes: BT_0475 Closed in the default model.

2114. Mannose 1 phosphate guanylyltransferase
   GTP + H+ + D-Mannose 1-phosphate → GDP-D-mannose + Diphosphate  (cytosol)
   Genes: BT_0558 or BT_2781 Closed in the default model.

2115. Nucleoside triphosphate pyrophosphorylase (atp)
   ATP + H2O → AMP + H+ + Diphosphate  (cytosol)
   Genes: BT_4350 Closed in the default model.

2116. Nucleoside-triphosphatase (GTP)
   GTP + H2O → GDP + H+ + Phosphate  (cytosol)
   Genes: BT_2258 or BT_4049 Closed in the default model.

2117. PGPP HP
   Phosphatidylglycerol phosphate Hp specific + H2O → Phosphatidylglycerol Hp specific + Phosphate  (cytosol)
   Genes: BT_3077 or BT_3939 or BT_3265 or BT_0419 Closed in the default model.

2118. Polyphosphate kinase
   ATP + Phosphate ⇌ ADP + Diphosphate  (cytosol)
   Genes: BT_0541

2119. PSD HP
   Phosphatidylserine Hp specific + H+ → Phosphatidylethanolamine Hp specific + CO2  (cytosol)
   Genes: BT_2231 Closed in the default model.

2120. Saccharopine dehydrogenase  NAD  L lysine forming
   L Saccharopine + H2O + NAD+ → 2-Oxoglutarate + H+ + L-Lysine + NADH  (cytosol)
   Genes: BT_4612 Closed in the default model.

2121. Succinyl-diaminopimelate desuccinylase
   N-Succinyl-LL-2,6-diaminoheptanedioate + H2O → "LL-2,6-Diaminoheptanedioate" + Succinate  (cytosol)
   Genes: BT_2975 Closed in the default model.

2122. Acetamide amidohydrolase
   acetamide + H2O → Ammonia + Acetate  (extracellular space)
   Genes: BT_3246 Closed in the default model.

2123. "sucrose:1,6-alpha-D-glucan 6-alpha-D-glucosyltransferase"
   Sucrose → D-Fructose  (extracellular space)
   Genes: BT_3362 or BT_2873 Closed in the default model.

2124. Starch(n+1) + H2O <=> alpha-D-Glucose + Starch(n)
   H2O → Alpha D-glucose  (extracellular space)
   Genes: BT_4303 or BT_3677 or BT_2916 or BT_3021 or BT_2908 Closed in the default model.

2125. "1,4-beta-D-Glucan(n+2) + H2O <=> 1,4-beta-D-Glucan(n) + Cellobiose"
   H2O → cellobiose  (extracellular space)
   Genes: BT_4243 or BT_4252 or BT_3797 or BT_2908 Closed in the default model.

2126. Phosphonate hydrogenase (periplasm)
   Phosphonate + H2O → Hydrogen + Phosphate  (periplasm)
   Genes: b0383

2127. DsbC:glutathione thiotransferase
   Protein disulfide isomerase II (oxidized) + 2 Reduced glutathione → Protein disulfide isomerase II (reduced) + Oxidized glutathione  (periplasm)
   Genes: b2893

2128. DsbG:glutathione thiotransferase
   Periplasmic disulfide isomerase/thiol-disulphide oxidase (oxidized) + 2 Reduced glutathione → Periplasmic disulfide isomerase/thiol-disulphide oxidase (reduced) + Oxidized glutathione  (periplasm)
   Genes: b0604

2129. NADH peroxidase, EC 1.11.1.1
   Hydrogen peroxide + H+ + NADH → 2 H2O + NAD+  (cytosol)
   Genes: b0606 and b0605

2130. 1,3-propanediol dehydrogenase, EC 1.1.1.202
   Propane-1,3-diol + NAD+ ⇌ 3-Hydroxypropanal + H+ + NADH  (cytosol)
   Genes: lp_3051

2131. "1,3-propanediol dehydrogenase"
   3-Hydroxypropanal + NADPH + H+ ⇌ Propane-1,3-diol + NADP+  (cytosol)
   Genes: BT_0535

2132. ATP:nucleoside-diphosphate phosphatransferase, EC 2.7.4.6
   didp + ATP → ADP + dITP  (cytosol)
   Genes: lp_0242

2133. nucleoside-triphosphatase (dITP), EC 3.6.1.15
   H2O + dITP → H+ + Phosphate + didp  (cytosol)
   Genes: lp_3461 or lp_1264

2134. Nucleoside triphosphate pyrophosphorylase (ditp)
   dITP + H2O → dIMP + H+ + Diphosphate  (cytosol)
   Genes: BT_4350

2135. Proline dehydrogenase (trans-4-Hydroxy-L-proline)
   trans-4-Hydroxy-L-proline + FAD ⇌ L-1-Pyrroline-3-hydroxy-5-carboxylate + H+ + FADH2  (cytosol)
   Genes: BT_3115

2136. L-1-Pyrroline-3-hydroxy-5-carboxylate spontaneous conversion to L-4-Hydroxyglutamate semialdehyde
   H2O + H+ + L-1-Pyrroline-3-hydroxy-5-carboxylate ⇌ L-4-Hydroxyglutamate semialdehyde  (cytosol)

2137. L hydroxyproline reductase  NAD
   L-1-Pyrroline-3-hydroxy-5-carboxylate + 2 H+ + NADH → trans-4-Hydroxy-L-proline + NAD+  (cytosol)
   Genes: BT_0409 Closed in the default model.